One subsystem of AGORA2 Salmonella enterica subsp enterica serovar Enteritidis str 642044 4 1, a genome-scale metabolic model of Salmonella enterica subsp enterica serovar Enteritidis str 642044 4 1, version 2.01: 13 reactions and 24 genes.

1. Alanyl Aminopeptidase (Cys-Gly), EC 3.4.11.1, 3.4.11.2, 3.4.11.23, 3.4.13.-, 3.4.13.18
   L-cysteinylglycine + H2O → L-cysteine + Glycine  (cytosol)
   Genes: (SEEE4441_RS28520 or WP_001018214.1) or SEEE4441_RS31460 or SEEE4441_RS36635 or SEEE4441_RS44185 or SEEE4441_RS28145 or (WP_000133534.1 or SEEE4441_RS25335) or (SEEE4441_RS31265 or SEEE4441_RS28145)

2. Gamma-Glutamylcysteine Synthetase, EC 6.3.2.2
   ATP + L-cysteine + L-glutamate → ADP + gamma-L-Glutamyl-L-cysteine + H+ + phosphate  (cytosol)
   Genes: SEEE4441_RS33320 or WP_000611821.1 or WP_001196907.1

3. Glutathione Synthetase, EC 6.3.2.3
   ATP + gamma-L-Glutamyl-L-cysteine + Glycine → ADP + Reduced glutathione + H+ + phosphate  (cytosol)
   Genes: WP_000593248.1 or SEEE4441_RS41480

4. Glutathione: 15-HPETE oxidoreductase
   15(S)-HPETE(1-) + 2 Reduced glutathione ⇌ Oxidized glutathione + H2O + (15S)-15-Hydroxy-5,8,11-cis-13-trans-eicosatetraenoate  (cytosol)
   Genes: SEEE4441_RS27410 or WP_001181567.1

5. glutathione disulfide reductase, EC 1.8.1.7
   2 Reduced glutathione + NADP+ ⇌ Oxidized glutathione + H+ + NADPH  (cytosol)
   Genes: SEEE4441_RS29810

6. Glutathione Peroxidase, EC 1.11.1.9
   2 Reduced glutathione + Hydrogen peroxide → Oxidized glutathione + 2 H2O  (cytosol)
   Genes: (SEEE4441_RS27410 or WP_001181567.1) or (WP_001181567.1 or SEEE4441_RS27410)

7. Glutathione:poly(4-glutamyl-cysteinyl)glycine 4-glutamylcysteinyltransferase
   (gamma-Glutamylcysteine)n-glycine + Reduced glutathione ⇌ [Glu(-Cys)]n+1-Gly + Glycine  (cytosol)
   Genes: WP_000805107.1

8. (5-L-Glutamyl)-L-Amino-Acid 5-Glutamyltransferase (Cyclizing), EC 2.3.2.4
   gamma-L-Glutamyl-L-cysteine → 5-oxoprolinate + L-cysteine  (cytosol)
   Genes: WP_001219167.1

9. 5-Oxoproline Amidohydrolase (ATP-Hydrolysing) (Ir), EC 3.5.2.9
   5-oxoprolinate + ATP + 2 H2O → ADP + L-glutamate + H+ + phosphate  (cytosol)
   Genes: WP_001717267.1 or SEEE4441_RS41555

10. (5-Glutamyl)-peptide:amino-acid 5-glutamyltransferase, EC 2.3.2.2
   L-3-Cyanoalanine + L-glutamate + H+ ⇌ gamma-Glutamyl-beta-cyanoalanine + H2O  (cytosol)
   Genes: SEEE4441_RS30035

11. (5-Glutamyl)-peptide:amino-acid 5-glutamyltransferase, EC 2.3.2.2
   L-3-Cyanoalanine + L-glutamate + 2 H+ → gamma-Glutamyl-3-aminopropiononitrile + CO2 + H2O  (cytosol)
   Genes: SEEE4441_RS30035

12. Gamma-glutamyltransferase, EC 2.3.2.2
   L-cysteinylglycine + L-glutamate → Reduced glutathione + H2O  (cytosol)
   Genes: SEEE4441_RS30035

13. trypanothione:hydroperoxide oxidoreductase
   N1,N8-Bis(glutathionyl)spermidine + Hydroperoxide ⇌ H2O + ROH + Trypanothione disulfide  (cytosol)
   Genes: WP_000152297.1 or WP_001068686.1

Genes: SEEE4441_RS30035, SEEE4441_RS28520, WP_001018214.1, SEEE4441_RS31460, SEEE4441_RS36635, SEEE4441_RS44185, SEEE4441_RS28145, WP_000133534.1, SEEE4441_RS25335, SEEE4441_RS31265, SEEE4441_RS33320, WP_000611821.1, WP_001196907.1, SEEE4441_RS27410, WP_001181567.1, SEEE4441_RS29810, WP_000593248.1, SEEE4441_RS41480, WP_001717267.1, SEEE4441_RS41555, WP_000805107.1, WP_000152297.1, WP_001068686.1, WP_001219167.1

Subsystem: Glutathione metabolism